Reactions with no subsystem in Eubacterium siraeum DSM 15702
Subsystem of EMBL GEMs Eubacterium siraeum DSM 15702, a genome-scale metabolic model of Eubacterium siraeum DSM 15702. It holds 10 reactions and 6 genes.

1. Alcohol dehydrogenase (butanol) NADP depnedent, EC 1.1.1, 1.1.1.-, 1.1.1.1
   NADP+ + Butanol → Butanal + H+ + NADPH  (cytosol)
   Genes: WP_005352479.1

2. Acetohydroxy acid isomeroreductase, EC 1.1.1.86
   (S)-2-Acetolactate + H+ + NADPH → (R)-2,3-Dihydroxy-3-methylbutanoate + NADP+  (cytosol)
   Genes: WP_005356989.1

3. NADH peroxidase, EC 1.11.1.1
   H+ + Hydrogen peroxide + NADH → 2 H2O + NAD+  (cytosol)

4. Phosphoglycerate mutase, EC 5.4.2.12
   3-Phospho-D-glycerate ⇌ D-Glycerate 2-phosphate  (cytosol)
   Genes: WP_005357434.1

5. SCYSSL
   2 Reduced glutathione + S-Sulfo-L-cysteine ⇌ L-Cysteine + Oxidized glutathione + H+ + Sulfite  (cytosol)

6. Cysteine lyase (nadph)
   L-Cysteine + H+ + NADPH → L-Alanine + Hydrogen sulfide + NADP+  (cytosol)
   Genes: WP_005357959.1

7. Biomass reaction
   0.000215957 10-Formyltetrahydrofolate + 0.497466 L-Alanine + 0.000215957 S-Adenosyl-L-methionine + 0.286451 L-Arginine + 0.233442 L-Asparagine + 0.233442 L-Aspartate + 52.4155 ATP + 0.00504062 Calcium + 0.00504062 Chloride + 0.000557809 CoA + 9.68419e-05 Co2+ + 0.129292 CTP + 0.000686609 Cu2+ + 0.0886878 L-Cysteine + 0.0253397 DATP + 0.0261638 DCTP + 0.0261638 DGTP + 0.0253397 DTTP + 0.000215957 FAD + 0.00650293 Fe2+ + 0.00756142 Fe3+ + 0.254849 L-Glutamine + 0.254849 L-Glutamate + 0.59329 Glycine + 0.208303 GTP + 47.0666 H2O + 0.0917461 L-Histidine + 0.281354 L-Isoleucine + 0.189029 Potassium + 0.436303 L-Leucine + 0.332324 L-Lysine + 0.148832 L-Methionine + 0.00840103 Magnesium + 0.000215957 5,10-Methylenetetrahydrofolate + 0.000669178 Mn2+ + 9.68419e-05 Menaquinol 8 + 0.00177318 NAD+ + 0.000432883 NADP+ + 0.179414 L-Phenylalanine + 0.214074 L-Proline + 0.000215957 Pyridoxal 5'-phosphate + 0.000215957 Riboflavin + 0.208977 L-Serine + 0.004201 Sulfate + 0.000215957 5,6,7,8-Tetrahydrofolate + 0.000215957 Thiamine diphosphate + 0.245675 L-Threonine + 0.0550478 L-Tryptophan + 0.133541 L-Tyrosine + 0.0968419 Undecaprenyl-diphospho-N-acetylmuramoyl-(N-acetylglucosamine)-L-ala-D-glu-meso-2,6-diaminopimeloyl-D-ala-D-ala + 0.139553 UTP + 0.409798 L-Valine + 0.000330231 Zinc → 52.2462 ADP + 52.2462 H+ + 52.242 Phosphate + 0.749462 Diphosphate  (cytosol)

8. Xylose isomerase, EC 5.3.1.5
   D-Fructose → D-Glucose  (cytosol)

9. Ferredoxin : nadp reductase
   H+ + NADH + 2 NADP+ + Ferredoxin (reduced form 4:2) → NAD+ + 2 NADPH + Ferredoxin (oxidized form 4:2)  (cytosol)
   Genes: WP_005355210.1

10. Pyruvate synthase
   CoA + Pyruvate + Ferredoxin (oxidized form 4:2) ⇌ Acetyl-CoA + CO2 + H+ + Ferredoxin (reduced form 4:2)  (cytosol)
   Genes: WP_026347346.1

Genes: WP_005352479.1, WP_005357959.1, WP_005355210.1, WP_005356989.1, WP_005357434.1, WP_026347346.1